Reactions with no subsystem in an organism or community that the file does not name
Subsystem of bin91.mdl (vicru93/Community-scale-metabolic-modelling-in-AD), a genome-scale metabolic model of an organism or community that the file does not name. It holds 98 reactions and 227 genes.

- ATP + CoA + fa6 => PPi + AMP + fa6coa in the cytosol. FACOAL160(ISO) (EC 6.2.1.3), encoded by bin91.fa_assembly.RAST.CDS.852 and bin91.fa_assembly.RAST.CDS.116_mRNA and bin91.fa_assembly.RAST.CDS.2357_mRNA and bin91.fa_assembly.RAST.CDS.852_mRNA and bin91.fa_assembly.RAST.CDS.2357 and bin91.fa_assembly.RAST.CDS.116 and bin91.fa_assembly.RAST.CDS.1835_mRNA and bin91.fa_assembly.RAST.CDS.1835.
- CoA + Myristoyl-ACP <=> Myristoyl-CoA + ACP in the cytosol. [Acyl-carrier-protein] acetyltransferase, encoded by bin91.fa_assembly.RAST.CDS.1980_mRNA and bin91.fa_assembly.RAST.CDS.1980.
- 0.0121667 DNA + 0.544167 Protein + 0.191167 mRNA + 0.00160004 CoA + 0.00160004 ACP + 0.00160004 NAD + 0.00160004 NADP + 0.00160004 K+ + 0.00160004 Mg + 0.00160004 fe3 + 0.00160004 Ca2+ + 0.00160004 Cl- + 0.00160004 Co2+ + 0.00160004 Cu2+ + 0.00160004 FAD + 0.00160004 Fe2+ + 0.00160004 Mn2+ + 0.00160004 Sulfate + 0.00160004 Zn2+ + 0.00160004 Pyridoxal phosphate + 0.00160004 Riboflavin + 0.00160004 S-Adenosyl-L-methionine + 0.00160004 10-Formyltetrahydrofolate + 0.00160004 Tetrahydrofolate + 0.00160004 5-Methyltetrahydrofolate + 0.00160004 GSH + 0.00160004 Heme + 0.00160004 Siroheme + 0.00160004 Spermidine + 0.00160004 Putrescine + 0.00160004 TPP + 0.00160004 Ubiquinone-8 + 0.00160004 2-Demethylmenaquinone 8 + 0.00160004 Menaquinone 8 + 0.00160004 Calomide + 0.0248035 Stearoylcardiolipin (B. subtilis) + 0.0248035 Phosphatidylglycerol dioctadecanoyl + 0.0248035 phosphatidylethanolamine dioctadecanoyl + 0.0320793 Lauroyl-KDO2-lipid IV(A) + 0.0320793 Bactoprenyl diphosphate + 0.0320793 Peptidoglycan polymer (n subunits) + 40 ATP + 40 H2O => 0.00160004 apo-ACP + 39.9984 Phosphate + 0.00160004 Dimethylbenzimidazole + 0.00160004 Cobinamide + 0.0320793 Peptidoglycan polymer (n-1 subunits) + 40 ADP + 40 H+ + Biomass in the cytosol. GramNegativeBiomass, no gene assigned.
- Prenol-45n teichoic acid-glucose substituted + Peptidoglycan polymer (n-1 subunits) <=> H+ + Undecaprenylphosphate + glycerol teichoic acid (n=45), linked, glucose substituted in the cytosol. Teichoic acid (glucose substituted) export (EC 3.6.3.40), encoded by bin91.fa_assembly.RAST.CDS.2000_mRNA and bin91.fa_assembly.RAST.CDS.2000.
- Prenol-45n teichoic acid + Peptidoglycan polymer (n-1 subunits) <=> H+ + Undecaprenylphosphate + glycerol teichoic acid (n=45), linked, unsubstituted in the cytosol. Teichoic acid (unsubstituted) export (EC 3.6.3.40), encoded by bin91.fa_assembly.RAST.CDS.2000_mRNA and bin91.fa_assembly.RAST.CDS.2000.
- Prenol-45n teichoic acid-alanine substituted + Peptidoglycan polymer (n-1 subunits) <=> H+ + Undecaprenylphosphate + glycerol teichoic acid (n=45), linked, D-ala substituted in the cytosol. Teichoic acid (D-alanine substituted) export (EC 3.6.3.40), encoded by bin91.fa_assembly.RAST.CDS.2000_mRNA and bin91.fa_assembly.RAST.CDS.2000.
- Undecaprenyl-diphospho-N-acetylmuramoyl--N-acetylglucosamine-L-ala-D-glu-meso-2-6-diaminopimeloyl-D-ala-D-ala + Peptidoglycan polymer (n-1 subunits) <=> Bactoprenyl diphosphate + Peptidoglycan polymer (n subunits) in the cytosol. Peptidoglycan subunit synthesis, encoded by bin91.fa_assembly.RAST.CDS.780 and bin91.fa_assembly.RAST.CDS.1159.
- 2 Phosphatidylglycerol dioctadecanoyl <=> Glycerol + Stearoylcardiolipin (B. subtilis) in the cytosol. stearoyl-cardiolipin synthase, encoded by bin91.fa_assembly.RAST.CDS.729_mRNA and bin91.fa_assembly.RAST.CDS.729.
- 2 Diisoheptadecanoylphosphatidylglycerol <=> Glycerol + Isoheptadecanoylcardiolipin (B. subtilis) in the cytosol. isoheptadecanoyl-cardiolipin synthase, encoded by bin91.fa_assembly.RAST.CDS.729_mRNA and bin91.fa_assembly.RAST.CDS.729.
- 2 Dianteisoheptadecanoylphosphatidylglycerol <=> Glycerol + Anteisoheptadecanoylcardiolipin (B. subtilis) in the cytosol. anteisoheptadecanoyl-cardiolipin synthase, encoded by bin91.fa_assembly.RAST.CDS.729_mRNA and bin91.fa_assembly.RAST.CDS.729.
- 2 Phosphatidylglycerol ditetradecanoyl <=> Glycerol + Myristoylcardiolipin (B. subtilis) in the cytosol. myristoyl-cardiolipin synthase, encoded by bin91.fa_assembly.RAST.CDS.729_mRNA and bin91.fa_assembly.RAST.CDS.729.
- 2 Diisohexadecanoylphosphatidylglycerol <=> Glycerol + Isohexadecanoylcardiolipin (B. subtilis) in the cytosol. isohexadecanoyl-cardiolipin synthase, encoded by bin91.fa_assembly.RAST.CDS.729_mRNA and bin91.fa_assembly.RAST.CDS.729.
- 2 Diisopentadecanoylphosphatidylglycerol <=> Glycerol + Isopentadecanoylcardiolipin (B. subtilis) in the cytosol. isopentadecanoyl-cardiolipin synthase, encoded by bin91.fa_assembly.RAST.CDS.729_mRNA and bin91.fa_assembly.RAST.CDS.729.
- 2 Phosphatidylglycerol dihexadecanoyl <=> Glycerol + Palmitoylcardiolipin (B. subtilis) in the cytosol. palmitoyl-cardiolipin synthase, encoded by bin91.fa_assembly.RAST.CDS.729_mRNA and bin91.fa_assembly.RAST.CDS.729.
- 2 Diisotetradecanoylphosphatidylglycerol <=> Glycerol + Isotetradecanoylcardiolipin (B. subtilis) in the cytosol. isotetradecanoyl-cardiolipin synthase, encoded by bin91.fa_assembly.RAST.CDS.729_mRNA and bin91.fa_assembly.RAST.CDS.729.
- 2 Dianteisopentadecanoylphosphatidylglycerol <=> Glycerol + Anteisopentadecanoylcardiolipin (B. subtilis) in the cytosol. anteisopentadecanoyl-cardiolipin synthase, encoded by bin91.fa_assembly.RAST.CDS.729_mRNA and bin91.fa_assembly.RAST.CDS.729.
- CTP + 1,2-diisohexadecanoyl-sn-glycerol 3-phosphate => PPi + H+ + CDP-1,2-diisohexadecanoylglycerol in the cytosol. isohexadecanoyl-phosphatidate cytidylyltransferase (EC 2.7.7.41), encoded by bin91.fa_assembly.RAST.CDS.2122_mRNA and bin91.fa_assembly.RAST.CDS.2122.
- Glycerol-3-phosphate + CDP-1,2-diisohexadecanoylglycerol <=> CMP + Diisohexadecanoylphosphatidylglycerophosphate in the cytosol. isohexadecanoyl-CDPdiacylglycerol:sn-glycerol-3-phosphate 3-phosphatidyltransferase (EC 2.7.8.5), encoded by bin91.fa_assembly.RAST.CDS.704_mRNA and bin91.fa_assembly.RAST.CDS.704.
- H2O + Gly-Phe <=> Glycine + L-Phenylalanine in the cytosol. Gly-Phe aminopeptidase (EC 3.4.11.2), encoded by (bin91.fa_assembly.RAST.CDS.1433_mRNA and bin91.fa_assembly.RAST.CDS.1433) or (bin91.fa_assembly.RAST.CDS.876_mRNA and bin91.fa_assembly.RAST.CDS.876).
- H2O + L-alanylglycine <=> Glycine + L-Alanine in the cytosol. aminopeptidase (EC 3.4.13.18), encoded by (bin91.fa_assembly.RAST.CDS.1433_mRNA and bin91.fa_assembly.RAST.CDS.1433) or (bin91.fa_assembly.RAST.CDS.876_mRNA and bin91.fa_assembly.RAST.CDS.876).
- H2O + Gly-Tyr <=> Glycine + L-Tyrosine in the cytosol. Gly-Try aminopeptidase (EC 3.4.11.2), encoded by (bin91.fa_assembly.RAST.CDS.1433_mRNA and bin91.fa_assembly.RAST.CDS.1433) or (bin91.fa_assembly.RAST.CDS.876_mRNA and bin91.fa_assembly.RAST.CDS.876).
- H2O + Gly-Gln <=> Glycine + L-Glutamine in the cytosol. aminopeptidase (EC 3.4.13.18), encoded by (bin91.fa_assembly.RAST.CDS.1433_mRNA and bin91.fa_assembly.RAST.CDS.1433) or (bin91.fa_assembly.RAST.CDS.876_mRNA and bin91.fa_assembly.RAST.CDS.876).
- H2O + Gly-Cys <=> Glycine + L-Cysteine in the cytosol. Gly-Cys aminopeptidase (EC 3.4.11.2), encoded by (bin91.fa_assembly.RAST.CDS.1433_mRNA and bin91.fa_assembly.RAST.CDS.1433) or (bin91.fa_assembly.RAST.CDS.876_mRNA and bin91.fa_assembly.RAST.CDS.876).
- 0.388589 L-Glutamate + 27.685 H2O + 35.595 ATP + 0.904338 Glycine + 0.759012 L-Alanine + 0.506271 L-Lysine + 0.356206 L-Aspartate + 0.437557 L-Arginine + 0.388589 L-Glutamine + 0.318295 L-Serine + 0.226677 L-Methionine + 0.0837204 L-Tryptophan + 0.274066 L-Phenylalanine + 0.21404 L-Tyrosine + 0.135058 L-Cysteine + 0.665814 L-Leucine + 0.140587 L-Histidine + 0.326983 L-Proline + 0.356206 L-Asparagine + 0.624744 L-Valine + 0.374372 L-Threonine + 0.428869 L-Isoleucine => Protein + 35.595 ADP + 35.595 Phosphate + 35.595 H+ in the cytosol. Protein synthesis (B. subtilis), encoded by bin91.fa_assembly.RAST.CDS.1404 and bin91.fa_assembly.RAST.CDS.2185_mRNA and bin91.fa_assembly.RAST.CDS.1403 and bin91.fa_assembly.RAST.CDS.1420_mRNA and bin91.fa_assembly.RAST.CDS.299 and bin91.fa_assembly.RAST.CDS.1435 and bin91.fa_assembly.RAST.CDS.1056 and bin91.fa_assembly.RAST.CDS.2202_mRNA and bin91.fa_assembly.RAST.CDS.1436 and bin91.fa_assembly.RAST.CDS.2203 and bin91.fa_assembly.RAST.CDS.276 and bin91.fa_assembly.RAST.CDS.2109_mRNA and bin91.fa_assembly.RAST.CDS.235 and bin91.fa_assembly.RAST.CDS.1428_mRNA and bin91.fa_assembly.RAST.CDS.1424_mRNA and bin91.fa_assembly.RAST.CDS.2305_mRNA and bin91.fa_assembly.RAST.CDS.718 and bin91.fa_assembly.RAST.CDS.2373 and bin91.fa_assembly.RAST.CDS.1411_mRNA and bin91.fa_assembly.RAST.CDS.392 and bin91.fa_assembly.RAST.CDS.1429 and bin91.fa_assembly.RAST.CDS.1436_mRNA and bin91.fa_assembly.RAST.CDS.1434 and bin91.fa_assembly.RAST.CDS.300 and bin91.fa_assembly.RAST.CDS.1414_mRNA and bin91.fa_assembly.RAST.CDS.2277_mRNA and bin91.fa_assembly.RAST.CDS.1412 and bin91.fa_assembly.RAST.CDS.2181 and bin91.fa_assembly.RAST.CDS.1430_mRNA and bin91.fa_assembly.RAST.CDS.1424 and bin91.fa_assembly.RAST.CDS.392_mRNA and bin91.fa_assembly.RAST.CDS.2188 and bin91.fa_assembly.RAST.CDS.2355_mRNA and bin91.fa_assembly.RAST.CDS.2262 and bin91.fa_assembly.RAST.CDS.253_mRNA and bin91.fa_assembly.RAST.CDS.1419 and bin91.fa_assembly.RAST.CDS.2048_mRNA and bin91.fa_assembly.RAST.CDS.234 and bin91.fa_assembly.RAST.CDS.1056_mRNA and bin91.fa_assembly.RAST.CDS.2185 and bin91.fa_assembly.RAST.CDS.1430 and bin91.fa_assembly.RAST.CDS.1426_mRNA and bin91.fa_assembly.RAST.CDS.1281 and bin91.fa_assembly.RAST.CDS.2428 and bin91.fa_assembly.RAST.CDS.1439_mRNA and bin91.fa_assembly.RAST.CDS.1418_mRNA and bin91.fa_assembly.RAST.CDS.1423_mRNA and bin91.fa_assembly.RAST.CDS.2048 and bin91.fa_assembly.RAST.CDS.1429_mRNA and bin91.fa_assembly.RAST.CDS.2202 and bin91.fa_assembly.RAST.CDS.235_mRNA and bin91.fa_assembly.RAST.CDS.1401_mRNA and bin91.fa_assembly.RAST.CDS.2301_mRNA and bin91.fa_assembly.RAST.CDS.1437 and bin91.fa_assembly.RAST.CDS.2109 and bin91.fa_assembly.RAST.CDS.1711_mRNA and bin91.fa_assembly.RAST.CDS.290_mRNA and bin91.fa_assembly.RAST.CDS.2053_mRNA and bin91.fa_assembly.RAST.CDS.288 and bin91.fa_assembly.RAST.CDS.1414 and bin91.fa_assembly.RAST.CDS.2017_mRNA and bin91.fa_assembly.RAST.CDS.718_mRNA and bin91.fa_assembly.RAST.CDS.2203_mRNA and bin91.fa_assembly.RAST.CDS.253 and bin91.fa_assembly.RAST.CDS.1421_mRNA and bin91.fa_assembly.RAST.CDS.1421 and bin91.fa_assembly.RAST.CDS.2108 and bin91.fa_assembly.RAST.CDS.1418 and bin91.fa_assembly.RAST.CDS.1425 and bin91.fa_assembly.RAST.CDS.1404_mRNA and bin91.fa_assembly.RAST.CDS.2206 and bin91.fa_assembly.RAST.CDS.1941 and bin91.fa_assembly.RAST.CDS.1422 and bin91.fa_assembly.RAST.CDS.1417_mRNA and bin91.fa_assembly.RAST.CDS.2276 and bin91.fa_assembly.RAST.CDS.2188_mRNA and bin91.fa_assembly.RAST.CDS.1422_mRNA and bin91.fa_assembly.RAST.CDS.1427_mRNA and bin91.fa_assembly.RAST.CDS.2277 and bin91.fa_assembly.RAST.CDS.2071 and bin91.fa_assembly.RAST.CDS.1423 and bin91.fa_assembly.RAST.CDS.2428_mRNA and bin91.fa_assembly.RAST.CDS.276_mRNA and bin91.fa_assembly.RAST.CDS.1401 and bin91.fa_assembly.RAST.CDS.2276_mRNA and bin91.fa_assembly.RAST.CDS.2206_mRNA and bin91.fa_assembly.RAST.CDS.1415_mRNA and bin91.fa_assembly.RAST.CDS.1439 and bin91.fa_assembly.RAST.CDS.1417 and bin91.fa_assembly.RAST.CDS.2053 and bin91.fa_assembly.RAST.CDS.1428 and bin91.fa_assembly.RAST.CDS.1283 and bin91.fa_assembly.RAST.CDS.1355_mRNA and bin91.fa_assembly.RAST.CDS.2108_mRNA and bin91.fa_assembly.RAST.CDS.1407 and bin91.fa_assembly.RAST.CDS.234_mRNA and bin91.fa_assembly.RAST.CDS.288_mRNA and bin91.fa_assembly.RAST.CDS.291 and bin91.fa_assembly.RAST.CDS.1403_mRNA and bin91.fa_assembly.RAST.CDS.1427 and bin91.fa_assembly.RAST.CDS.1426 and bin91.fa_assembly.RAST.CDS.2305 and bin91.fa_assembly.RAST.CDS.2257 and bin91.fa_assembly.RAST.CDS.1941_mRNA and bin91.fa_assembly.RAST.CDS.1355 and bin91.fa_assembly.RAST.CDS.2262_mRNA and bin91.fa_assembly.RAST.CDS.1410_mRNA and bin91.fa_assembly.RAST.CDS.1411 and bin91.fa_assembly.RAST.CDS.1711 and bin91.fa_assembly.RAST.CDS.300_mRNA and bin91.fa_assembly.RAST.CDS.1415 and bin91.fa_assembly.RAST.CDS.1435_mRNA and bin91.fa_assembly.RAST.CDS.2355 and bin91.fa_assembly.RAST.CDS.1410 and bin91.fa_assembly.RAST.CDS.1412_mRNA and bin91.fa_assembly.RAST.CDS.2071_mRNA and bin91.fa_assembly.RAST.CDS.1282 and bin91.fa_assembly.RAST.CDS.290 and bin91.fa_assembly.RAST.CDS.1420 and bin91.fa_assembly.RAST.CDS.2301 and bin91.fa_assembly.RAST.CDS.2017 and bin91.fa_assembly.RAST.CDS.1419_mRNA and bin91.fa_assembly.RAST.CDS.2257_mRNA.
- H2O + Gly-Leu <=> Glycine + L-Leucine in the cytosol. Gly-Leu aminopeptidase (EC 3.4.11.2), encoded by (bin91.fa_assembly.RAST.CDS.1433_mRNA and bin91.fa_assembly.RAST.CDS.1433) or (bin91.fa_assembly.RAST.CDS.876_mRNA and bin91.fa_assembly.RAST.CDS.876).
- H2O + Gly-Met <=> Glycine + L-Methionine in the cytosol. aminopeptidase (EC 3.4.13.18), encoded by (bin91.fa_assembly.RAST.CDS.1433_mRNA and bin91.fa_assembly.RAST.CDS.1433) or (bin91.fa_assembly.RAST.CDS.876_mRNA and bin91.fa_assembly.RAST.CDS.876).
- H2O + gly-asn-L <=> Glycine + L-Asparagine in the cytosol. methionyl aminopeptidase, encoded by (bin91.fa_assembly.RAST.CDS.1433_mRNA and bin91.fa_assembly.RAST.CDS.1433) or (bin91.fa_assembly.RAST.CDS.876_mRNA and bin91.fa_assembly.RAST.CDS.876).
- Glycine + Succinyl-CoA => 2-Amino-3-oxoadipate + CoA in the cytosol. Succinyl-CoA:glycine C-succinyl-transferase(decarboxylating) (EC 2.3.1.37), no gene assigned.
- H+ + 2-Amino-3-oxoadipate => CO2 + 5-Aminolevulinate in the cytosol. Succinyl-CoA:glycine C-succinyl-transferase(decarboxylating) (EC 2.3.1.37), no gene assigned.
- H2O + H+ + met-L-ala-L <=> L-Alanine + L-Methionine in the cytosol. methionyl aminopeptidase, encoded by (bin91.fa_assembly.RAST.CDS.1433_mRNA and bin91.fa_assembly.RAST.CDS.1433) or (bin91.fa_assembly.RAST.CDS.876_mRNA and bin91.fa_assembly.RAST.CDS.876).
- H2O + ala-L-Thr-L <=> L-Alanine + L-Threonine in the cytosol. methionyl aminopeptidase, encoded by (bin91.fa_assembly.RAST.CDS.1433_mRNA and bin91.fa_assembly.RAST.CDS.1433) or (bin91.fa_assembly.RAST.CDS.876_mRNA and bin91.fa_assembly.RAST.CDS.876).
- H2O + Ala-Gln <=> L-Alanine + L-Glutamine in the cytosol. aminopeptidase (EC 3.4.13.18), encoded by bin91.fa_assembly.RAST.CDS.876_mRNA and bin91.fa_assembly.RAST.CDS.876.
- H2O + ala-L-glu-L <=> L-Glutamate + L-Alanine in the cytosol. methionyl aminopeptidase, encoded by (bin91.fa_assembly.RAST.CDS.1433_mRNA and bin91.fa_assembly.RAST.CDS.1433) or (bin91.fa_assembly.RAST.CDS.876_mRNA and bin91.fa_assembly.RAST.CDS.876).
- ATP + L-Glutamate + 10-Formyltetrahydrofolate => ADP + Phosphate + H+ + 10-Formyl-THF-L-glutamate in the cytosol. 10-Formyltetrahydrofolate:L-glutamate ligase (ADP-forming) (EC 6.3.2.17, 6.3.2.12), encoded by bin91.fa_assembly.RAST.CDS.49.
- H2O + ala-L-asp-L <=> L-Alanine + L-Aspartate in the cytosol. aminopeptidase (EC 3.4.13.18), encoded by (bin91.fa_assembly.RAST.CDS.1433_mRNA and bin91.fa_assembly.RAST.CDS.1433) or (bin91.fa_assembly.RAST.CDS.876_mRNA and bin91.fa_assembly.RAST.CDS.876).
- H2O + Ala-His <=> L-Alanine + L-Histidine in the cytosol. aminopeptidase (EC 3.4.13.18), encoded by (bin91.fa_assembly.RAST.CDS.1433_mRNA and bin91.fa_assembly.RAST.CDS.1433) or (bin91.fa_assembly.RAST.CDS.876_mRNA and bin91.fa_assembly.RAST.CDS.876).
- 5-methyl-3-hydroxy-hexanoyl-ACP <=> H2O + 5-methyl-trans-hex-2-enoyl-ACP in the cytosol. 5-methyl-3-hydroxy-hexanoyl-ACP hydro-lyase (EC 4.2.1.0), encoded by bin91.fa_assembly.RAST.CDS.1488 and bin91.fa_assembly.RAST.CDS.1488_mRNA.
- 7-methyl-3-hydroxy-octanoyl-ACP <=> H2O + 7-methyl-trans-oct-2-enoyl-ACP in the cytosol. 7-methyl-3-hydroxy-octanoyl-ACP hydro-lyase (EC 4.2.1.0), encoded by bin91.fa_assembly.RAST.CDS.1488 and bin91.fa_assembly.RAST.CDS.1488_mRNA.
- NAD + TTP => NADP + H+ + dTDP in the cytosol. NAD kinase (dTTP) (EC 2.7.1.23), encoded by bin91.fa_assembly.RAST.CDS.1827 and bin91.fa_assembly.RAST.CDS.1827_mRNA.
- H2O + gly-pro-L => Glycine + L-Proline in the cytosol. methionyl aminopeptidase, encoded by (bin91.fa_assembly.RAST.CDS.1433_mRNA and bin91.fa_assembly.RAST.CDS.1433) or (bin91.fa_assembly.RAST.CDS.876_mRNA and bin91.fa_assembly.RAST.CDS.876).
- O2 + 2 2-Methylbutyryl-CoA => 2 H2O + 2 Tiglyl-CoA in the cytosol. (S)-2-methylbutanoyl-CoA:oxygen 2,3-oxidoreductase (EC 1.3.99.2), encoded by bin91.fa_assembly.RAST.CDS.1055_mRNA and bin91.fa_assembly.RAST.CDS.1055.
- ATP + CoA + fa4 => PPi + AMP + fa4coa in the cytosol. FACOAL150(anteiso) (EC 6.2.1.3), encoded by bin91.fa_assembly.RAST.CDS.852 and bin91.fa_assembly.RAST.CDS.116_mRNA and bin91.fa_assembly.RAST.CDS.2357_mRNA and bin91.fa_assembly.RAST.CDS.852_mRNA and bin91.fa_assembly.RAST.CDS.2357 and bin91.fa_assembly.RAST.CDS.116 and bin91.fa_assembly.RAST.CDS.1835_mRNA and bin91.fa_assembly.RAST.CDS.1835.
- CTP + 1,2-diisotetradecanoyl-sn-glycerol 3-phosphate => PPi + H+ + CDP-1,2-diisotetradecanoylglycerol in the cytosol. isotetradecanoyl-phosphatidate cytidylyltransferase (EC 2.7.7.41), encoded by bin91.fa_assembly.RAST.CDS.2122_mRNA and bin91.fa_assembly.RAST.CDS.2122.
- Glycerol-3-phosphate + CDP-1,2-diisotetradecanoylglycerol <=> CMP + Diisotetradecanoylphosphatidylglycerophosphate in the cytosol. isotetradecanoyl-CDPdiacylglycerol:sn-glycerol-3-phosphate 3-phosphatidyltransferase (EC 2.7.8.5), encoded by bin91.fa_assembly.RAST.CDS.704_mRNA and bin91.fa_assembly.RAST.CDS.704.
- Acetyl-CoA + Carboxybiotin-carboxyl-carrier protein => Malonyl-CoA + Holo-[carboxylase] in the cytosol. Acetyl-CoA:carbon-dioxide ligase (ADP-forming) (EC 6.4.1.2), encoded by bin91.fa_assembly.RAST.CDS.48_mRNA and bin91.fa_assembly.RAST.CDS.48 and bin91.fa_assembly.RAST.CDS.802_mRNA and bin91.fa_assembly.RAST.CDS.802.
- 11-methyl-3-hydroxy-dodecanoyl-ACP <=> H2O + 11-methyl-trans-dodec-2-enoyl-ACP in the cytosol. 11-methyl-3-hydroxy-dodecanoyl-ACP hydro-lyase (EC 4.2.1.0), encoded by bin91.fa_assembly.RAST.CDS.1488 and bin91.fa_assembly.RAST.CDS.1488_mRNA.
- 2 H+ + Diisohexadecanoylphosphatidylserine => CO2 + Diisohexadecanoylphosphatidylethanolamine in the cytosol. isohexadecanoyl-phosphatidylserine decarboxylase (EC 4.1.1.65), encoded by bin91.fa_assembly.RAST.CDS.1987_mRNA and bin91.fa_assembly.RAST.CDS.1987.
- 14-methyl-3-hydroxy-hexa-decanoyl-ACP <=> H2O + 14-methyl-trans-hexa-dec-2-enoyl-ACP in the cytosol. 14-methyl-3-hydroxy-hexa-decanoyl-ACP hydro-lyase (EC 4.2.1.0), encoded by bin91.fa_assembly.RAST.CDS.1488 and bin91.fa_assembly.RAST.CDS.1488_mRNA.
- H2O + Ala-Leu => L-Alanine + L-Leucine in the cytosol. aminopeptidase (EC 3.4.13.18), encoded by (bin91.fa_assembly.RAST.CDS.1433_mRNA and bin91.fa_assembly.RAST.CDS.1433) or (bin91.fa_assembly.RAST.CDS.876_mRNA and bin91.fa_assembly.RAST.CDS.876).
- 15-methyl-3-hydroxy-hexa-decanoyl-ACP <=> H2O + 15-methyl-trans-hexa-dec-2-enoyl-ACP in the cytosol. 15-methyl-3-hydroxy-hexa-decanoyl-ACP hydro-lyase (EC 4.2.1.0), encoded by bin91.fa_assembly.RAST.CDS.1488 and bin91.fa_assembly.RAST.CDS.1488_mRNA.
- ATP + CoA + fa12 => PPi + AMP + fa12coa in the cytosol. FACOAL170(anteiso) (EC 6.2.1.3), encoded by bin91.fa_assembly.RAST.CDS.852 and bin91.fa_assembly.RAST.CDS.116_mRNA and bin91.fa_assembly.RAST.CDS.2357_mRNA and bin91.fa_assembly.RAST.CDS.852_mRNA and bin91.fa_assembly.RAST.CDS.2357 and bin91.fa_assembly.RAST.CDS.116 and bin91.fa_assembly.RAST.CDS.1835_mRNA and bin91.fa_assembly.RAST.CDS.1835.
- 2 H+ + Dianteisopentadecanoylphosphatidylserine => CO2 + Dianteisopentadecanoylphosphatidylethanolamine in the cytosol. anteisopentadecanoyl-phosphatidylserine decarboxylase (EC 4.1.1.65), encoded by bin91.fa_assembly.RAST.CDS.1987_mRNA and bin91.fa_assembly.RAST.CDS.1987.
- NADP + GDP-L-rhamnose <=> NADPH + H+ + GDP-4-oxo-L-rhamnose in the cytosol. dTDP-6-deoxy-L-mannose:NADP+ 4-oxidoreductase (EC 1.1.1.133), encoded by bin91.fa_assembly.RAST.CDS.554_mRNA and bin91.fa_assembly.RAST.CDS.554.
- CTP + 1,2-dianteisopentadecanoyl-sn-glycerol 3-phosphate => PPi + H+ + CDP-1,2-dianteisopentadecanoylglycerol in the cytosol. anteisopentadecanoyl-phosphatidate cytidylyltransferase (EC 2.7.7.41), encoded by bin91.fa_assembly.RAST.CDS.2122_mRNA and bin91.fa_assembly.RAST.CDS.2122.
- Glycerol-3-phosphate + CDP-1,2-dianteisopentadecanoylglycerol <=> CMP + Dianteisopentadecanoylphosphatidylglycerophosphate in the cytosol. anteisopentadecanoyl-CDPdiacylglycerol:sn-glycerol-3-phosphate 3-phosphatidyltransferase (EC 2.7.8.5), encoded by bin91.fa_assembly.RAST.CDS.704_mRNA and bin91.fa_assembly.RAST.CDS.704.
- NADH + H+ + (2E)-Decenoyl-CoA => NAD + Decanoyl-CoA in the cytosol. acyl-CoA dehydrogenase (decanoyl-CoA), encoded by bin91.fa_assembly.RAST.CDS.1055_mRNA and bin91.fa_assembly.RAST.CDS.1055.
- 2 H+ + Diisopentadecanoylphosphatidylserine => CO2 + Diisopentadecanoylphosphatidylethanolamine in the cytosol. isopentadecanoyl-phosphatidylserine decarboxylase (EC 4.1.1.65), encoded by bin91.fa_assembly.RAST.CDS.1987_mRNA and bin91.fa_assembly.RAST.CDS.1987.
- CTP + 1,2-dianteisoheptadecanoyl-sn-glycerol 3-phosphate => PPi + H+ + CDP-1,2-dianteisoheptadecanoylglycerol in the cytosol. anteisoheptadecanoyl-phosphatidate cytidylyltransferase (EC 2.7.7.41), encoded by bin91.fa_assembly.RAST.CDS.2122_mRNA and bin91.fa_assembly.RAST.CDS.2122.
- Glycerol-3-phosphate + CDP-1,2-dianteisoheptadecanoylglycerol <=> CMP + Dianteisoheptadecanoylphosphatidylglycerophosphate in the cytosol. anteisoheptadecanoyl-CDPdiacylglycerol:sn-glycerol-3-phosphate 3-phosphatidyltransferase (EC 2.7.8.5), encoded by bin91.fa_assembly.RAST.CDS.704_mRNA and bin91.fa_assembly.RAST.CDS.704.
- 10-methyl-3-hydroxy-dodecanoyl-ACP <=> H2O + 10-methyl-trans-dodec-2-enoyl-ACP in the cytosol. 10-methyl-3-hydroxy-dodecanoyl-ACP hydro-lyase (EC 4.2.1.0), encoded by bin91.fa_assembly.RAST.CDS.1488 and bin91.fa_assembly.RAST.CDS.1488_mRNA.
- hexadecanoyl-acp + Malonyl-acyl-carrierprotein- => CO2 + ACP + 3-Oxooctodecanoyl-ACP in the cytosol. 3-Oxooctodecanoyl-ACP:malonyl-[acyl-carrier-protein] C-acyltransferase (decarboxylating) (EC 2.3.1.0), encoded by bin91.fa_assembly.RAST.CDS.1063_mRNA and bin91.fa_assembly.RAST.CDS.1977_mRNA and bin91.fa_assembly.RAST.CDS.1063 and bin91.fa_assembly.RAST.CDS.1977.
- NADPH + H+ + 3-Oxooctodecanoyl-ACP <=> NADP + 3-Hydroxyoctodecanoyl-ACP in the cytosol. 3-Hydroxyoctodecanoyl-ACP:NADP+ oxidoreductase (EC 1.1.1.0), encoded by bin91.fa_assembly.RAST.CDS.1979.
- 3-Hydroxyoctodecanoyl-ACP <=> H2O + trans-Octodec-2-enoyl-ACP in the cytosol. trans-Octodec-2-enoyl-ACP hydro-lyase (EC 4.2.1.0), encoded by bin91.fa_assembly.RAST.CDS.1488 and bin91.fa_assembly.RAST.CDS.1488_mRNA.
- 0.516638 dATP + 0.516638 dGTP + 0.516638 dCTP + 0.516638 TTP => DNA + 2.06655 PPi in the cytosol. DNA synthesis, encoded by bin91.fa_assembly.RAST.CDS.2346_mRNA and bin91.fa_assembly.RAST.CDS.405 and bin91.fa_assembly.RAST.CDS.298_mRNA and bin91.fa_assembly.RAST.CDS.2300 and bin91.fa_assembly.RAST.CDS.693_mRNA and bin91.fa_assembly.RAST.CDS.529_mRNA and bin91.fa_assembly.RAST.CDS.405_mRNA and bin91.fa_assembly.RAST.CDS.721 and bin91.fa_assembly.RAST.CDS.883 and bin91.fa_assembly.RAST.CDS.692 and bin91.fa_assembly.RAST.CDS.2273 and bin91.fa_assembly.RAST.CDS.1924_mRNA and bin91.fa_assembly.RAST.CDS.881 and bin91.fa_assembly.RAST.CDS.668_mRNA and bin91.fa_assembly.RAST.CDS.2173_mRNA and bin91.fa_assembly.RAST.CDS.529 and bin91.fa_assembly.RAST.CDS.693 and bin91.fa_assembly.RAST.CDS.2346 and bin91.fa_assembly.RAST.CDS.1924 and bin91.fa_assembly.RAST.CDS.298 and bin91.fa_assembly.RAST.CDS.692_mRNA and bin91.fa_assembly.RAST.CDS.881_mRNA and bin91.fa_assembly.RAST.CDS.883_mRNA and bin91.fa_assembly.RAST.CDS.2173 and bin91.fa_assembly.RAST.CDS.1398 and bin91.fa_assembly.RAST.CDS.2372_mRNA and bin91.fa_assembly.RAST.CDS.2299_mRNA and bin91.fa_assembly.RAST.CDS.721_mRNA and bin91.fa_assembly.RAST.CDS.668 and bin91.fa_assembly.RAST.CDS.1398_mRNA and bin91.fa_assembly.RAST.CDS.2372 and bin91.fa_assembly.RAST.CDS.2273_mRNA and bin91.fa_assembly.RAST.CDS.2300_mRNA and bin91.fa_assembly.RAST.CDS.2299.
- 2 H+ + Diisotetradecanoylphosphatidylserine => CO2 + Diisotetradecanoylphosphatidylethanolamine in the cytosol. isotetradecanoyl-phosphatidylserine decarboxylase (EC 4.1.1.65), encoded by bin91.fa_assembly.RAST.CDS.1987_mRNA and bin91.fa_assembly.RAST.CDS.1987.
- ATP + CoA + fa1 => PPi + AMP + fa1coa in the cytosol. FACOAL140(ISO) (EC 6.2.1.3), encoded by bin91.fa_assembly.RAST.CDS.852 and bin91.fa_assembly.RAST.CDS.116_mRNA and bin91.fa_assembly.RAST.CDS.2357_mRNA and bin91.fa_assembly.RAST.CDS.852_mRNA and bin91.fa_assembly.RAST.CDS.2357 and bin91.fa_assembly.RAST.CDS.116 and bin91.fa_assembly.RAST.CDS.1835_mRNA and bin91.fa_assembly.RAST.CDS.1835.
- H+ + Malonate => CO2 + Acetate in the cytosol. malonate carboxy-lyase (biotin-independent/biotin-dependent) (EC 4.1.1.88, 4.1.1.89), encoded by bin91.fa_assembly.RAST.CDS.1109 and bin91.fa_assembly.RAST.CDS.1109_mRNA.
- ATP + CoA + fa11 => PPi + AMP + fa11coa in the cytosol. FACOAL170(ISO) (EC 6.2.1.3), encoded by bin91.fa_assembly.RAST.CDS.852 and bin91.fa_assembly.RAST.CDS.116_mRNA and bin91.fa_assembly.RAST.CDS.2357_mRNA and bin91.fa_assembly.RAST.CDS.852_mRNA and bin91.fa_assembly.RAST.CDS.2357 and bin91.fa_assembly.RAST.CDS.116 and bin91.fa_assembly.RAST.CDS.1835_mRNA and bin91.fa_assembly.RAST.CDS.1835.
- 2 H+ + Dianteisoheptadecanoylphosphatidylserine => CO2 + Dianteisoheptadecanoylphosphatidylethanolamine in the cytosol. anteisoheptadecanoyl-phosphatidylserine decarboxylase (EC 4.1.1.65), encoded by bin91.fa_assembly.RAST.CDS.1987_mRNA and bin91.fa_assembly.RAST.CDS.1987.
- 4-methyl-3-hydroxy-hexanoyl-ACP <=> H2O + 4-methyl-trans-hex-2-enoyl-ACP in the cytosol. 4-methyl-3-hydroxy-hexanoyl-ACP hydro-lyase (EC 4.2.1.0), encoded by bin91.fa_assembly.RAST.CDS.1488 and bin91.fa_assembly.RAST.CDS.1488_mRNA.
- ATP + CoA + fa3 => PPi + AMP + fa3coa in the cytosol. FACOAL150(ISO) (EC 6.2.1.3), encoded by bin91.fa_assembly.RAST.CDS.852 and bin91.fa_assembly.RAST.CDS.116_mRNA and bin91.fa_assembly.RAST.CDS.2357_mRNA and bin91.fa_assembly.RAST.CDS.852_mRNA and bin91.fa_assembly.RAST.CDS.2357 and bin91.fa_assembly.RAST.CDS.116 and bin91.fa_assembly.RAST.CDS.1835_mRNA and bin91.fa_assembly.RAST.CDS.1835.
- CTP + 1,2-diisopentadecanoyl-sn-glycerol 3-phosphate => PPi + H+ + CDP-1,2-diisopentadecanoylglycerol in the cytosol. isopentadecanoyl-phosphatidate cytidylyltransferase (EC 2.7.7.41), encoded by bin91.fa_assembly.RAST.CDS.2122_mRNA and bin91.fa_assembly.RAST.CDS.2122.
- Glycerol-3-phosphate + CDP-1,2-diisopentadecanoylglycerol <=> CMP + Diisopentadecanoylphosphatidylglycerophosphate in the cytosol. isopentadecanoyl-CDPdiacylglycerol:sn-glycerol-3-phosphate 3-phosphatidyltransferase (EC 2.7.8.5), encoded by bin91.fa_assembly.RAST.CDS.704_mRNA and bin91.fa_assembly.RAST.CDS.704.
- Phosphate + Glycogen <=> Glucose-1-phosphate + glycogen(n-1) in the cytosol. 1,4-alpha-glucan-branching enzyme, encoded by bin91.fa_assembly.RAST.CDS.14 and bin91.fa_assembly.RAST.CDS.14_mRNA.
- 0.524496 ATP + 0.644609 GTP + 0.400378 CTP + 0.432409 UTP => mRNA + 2.00189 PPi in the cytosol. mRNA synthesis, encoded by bin91.fa_assembly.RAST.CDS.139 and bin91.fa_assembly.RAST.CDS.1399 and bin91.fa_assembly.RAST.CDS.1400 and bin91.fa_assembly.RAST.CDS.1400_mRNA and bin91.fa_assembly.RAST.CDS.1438 and bin91.fa_assembly.RAST.CDS.2426_mRNA and bin91.fa_assembly.RAST.CDS.2426 and bin91.fa_assembly.RAST.CDS.1399_mRNA and bin91.fa_assembly.RAST.CDS.1438_mRNA and bin91.fa_assembly.RAST.CDS.139_mRNA.
- NADH + H+ + (2E)-Dodecenoyl-CoA => NAD + Lauroyl-CoA in the cytosol. acyl-CoA dehydrogenase (dodecanoyl-CoA), encoded by bin91.fa_assembly.RAST.CDS.1055_mRNA and bin91.fa_assembly.RAST.CDS.1055.
- 2 H+ + Diisoheptadecanoylphosphatidylserine => CO2 + Diisoheptadecanoylphosphatidylethanolamine in the cytosol. isoheptadecanoyl-phosphatidylserine decarboxylase (EC 4.1.1.65), encoded by bin91.fa_assembly.RAST.CDS.1987_mRNA and bin91.fa_assembly.RAST.CDS.1987.
- CTP + 1,2-diisoheptadecanoyl-sn-glycerol 3-phosphate => PPi + H+ + CDP-1,2-diisoheptadecanoylglycerol in the cytosol. isoheptadecanoyl-phosphatidate cytidylyltransferase (EC 2.7.7.41), encoded by bin91.fa_assembly.RAST.CDS.2122_mRNA and bin91.fa_assembly.RAST.CDS.2122.
- Glycerol-3-phosphate + CDP-1,2-diisoheptadecanoylglycerol <=> CMP + Diisoheptadecanoylphosphatidylglycerophosphate in the cytosol. isoheptadecanoyl-CDPdiacylglycerol:sn-glycerol-3-phosphate 3-phosphatidyltransferase (EC 2.7.8.5), encoded by bin91.fa_assembly.RAST.CDS.704_mRNA and bin91.fa_assembly.RAST.CDS.704.
- NAD + 4-(Phosphonooxy)-threonine => NADH + CO2 + 3-Amino-2-oxopropyl phosphate in the cytosol. 4-(phosphonooxy)threonine:NAD oxidoreductase (EC 1.1.1.262), encoded by bin91.fa_assembly.RAST.CDS.343 and bin91.fa_assembly.RAST.CDS.343_mRNA.
- Isopentenyldiphosphate + trans,trans,cis-Geranylgeranyl diphosphate => PPi + H+ + ditrans,dicis-Pentaprenyl diphosphate in the cytosol. trans,trans,cis-geranylgeranyl-diphosphate:isopentenyl-diphosphategeranylgeranylcistransferase (EC 2.5.1.-, 2.5.1.31), encoded by bin91.fa_assembly.RAST.CDS.2123 and bin91.fa_assembly.RAST.CDS.2123_mRNA.
- Isopentenyldiphosphate + ditrans,dicis-Pentaprenyl diphosphate => PPi + H+ + ditrans,tricis-Hexaprenyl diphosphate in the cytosol. ditrans,dicis-pentaprenyl-diphosphate:isopentenyl-diphosphatepentaprenylcistransferase (EC 2.5.1.-, 2.5.1.31), encoded by bin91.fa_assembly.RAST.CDS.2123 and bin91.fa_assembly.RAST.CDS.2123_mRNA.
- Isopentenyldiphosphate + ditrans,tricis-Hexaprenyl diphosphate => PPi + H+ + ditrans,tetracis-Heptaprenyl diphosphate in the cytosol. ditrans,tricis-hexaprenyl-diphosphate:isopentenyl-diphosphatehexaprenylcistransferase (EC 2.5.1.-, 2.5.1.31), encoded by bin91.fa_assembly.RAST.CDS.2123 and bin91.fa_assembly.RAST.CDS.2123_mRNA.
- Isopentenyldiphosphate + ditrans,tetracis-Heptaprenyl diphosphate => PPi + H+ + ditrans,pentacis-Octaprenyl diphosphate in the cytosol. ditrans,tetracis-heptaprenyl-diphosphate:isopentenyl-diphosphateheptaprenylcistransferase (EC 2.5.1.-, 2.5.1.31), encoded by bin91.fa_assembly.RAST.CDS.2123 and bin91.fa_assembly.RAST.CDS.2123_mRNA.
- Isopentenyldiphosphate + ditrans,pentacis-Octaprenyl diphosphate => PPi + H+ + ditrans,hexacis-Nonaprenyl diphosphate in the cytosol. ditrans,pentacis-octaprenyl-diphosphate:isopentenyl-diphosphateoctaprenylcistransferase (EC 2.5.1.-, 2.5.1.31), encoded by bin91.fa_assembly.RAST.CDS.2123 and bin91.fa_assembly.RAST.CDS.2123_mRNA.
- Isopentenyldiphosphate + ditrans,hexacis-Nonaprenyl diphosphate => PPi + H+ + all trans Decaprenyl diphosphate in the cytosol. ditrans,hexacis-nonaprenyl-diphosphate:isopentenyl-diphosphatenonaprenylcistransferase (EC 2.5.1.-, 2.5.1.31), encoded by bin91.fa_assembly.RAST.CDS.2123 and bin91.fa_assembly.RAST.CDS.2123_mRNA.
- Isopentenyldiphosphate + all trans Decaprenyl diphosphate => PPi + H+ + Bactoprenyl diphosphate in the cytosol. di-trans,poly-cis-decaprenyl-diphosphate:isopentenyl-diphosphate undecaprenylcistransferase (EC 2.5.1.-, 2.5.1.31), encoded by bin91.fa_assembly.RAST.CDS.2123 and bin91.fa_assembly.RAST.CDS.2123_mRNA.
- H2O + 5-Hydroxyisourate => CO2 + H+ + (R)-Allantoin in the cytosol. rxn04132, no gene assigned.
- H2O + 5-Hydroxyisourate => CO2 + H+ + Allantoin in the cytosol. rxn04133, no gene assigned.
- NH3 + Glyoxalate => H2O + Iminoglycine in the cytosol. RXN-13329, no gene assigned.
- all-trans-Heptaprenyl diphosphate + Isopentenyldiphosphate => Farnesylfarnesylgeraniol + PPi + H+ in the cytosol. rxn12008 (EC 2.5.1.-), no gene assigned.
- 1-octadecanoyl-sn-glycerol 3-phosphate + H+ + strcoa => CoA + 1,2-dioctadecanoyl-sn-glycerol 3-phosphate in the cytosol. stearoyl-1-acylglycerol-3-phosphate O-acyltransferase (EC 2.3.1.51), no gene assigned.
- Isochorismate + 2-Oxoglutarate + H+ => SHCHC + CO2 + Pyruvate in the cytosol. menaquinone biosynthesis protein-related (EC 4.1.3.-, 2.5.1.64, 4.1.1.71), no gene assigned.
- Pyruvate + UTP => UDP + Phosphoenolpyruvate + H+ in the cytosol. UTP:pyruvate 2-O-phosphotransferase (EC 2.7.1.40), encoded by bin91.fa_assembly.RAST.CDS.677_mRNA and bin91.fa_assembly.RAST.CDS.677.
- Pyruvate + CTP => Phosphoenolpyruvate + H+ + CDP in the cytosol. CTP:pyruvate 2-O-phosphotransferase (EC 2.7.1.40), encoded by bin91.fa_assembly.RAST.CDS.677_mRNA and bin91.fa_assembly.RAST.CDS.677.
- NADP + S-Dihydroorotate => NADPH + H+ + Orotate in the cytosol. (S)-dihydroorotate:NADP+ oxidoreductase (EC 1.3.1.15), no gene assigned.
- CoA + Indolepyruvate + Oxidizedferredoxin <=> CO2 + S-2-(Indol-3-yl)acetyl-CoA + Reducedferredoxin in the cytosol. 3-(indol-3-yl)pyruvate:ferredoxin oxidoreductase (decarboxylating,CoA-indole-acetylating) (EC 1.2.7.8), encoded by bin91.fa_assembly.RAST.CDS.1207 and bin91.fa_assembly.RAST.CDS.1206_mRNA and bin91.fa_assembly.RAST.CDS.1206 and bin91.fa_assembly.RAST.CDS.1207_mRNA.
- 2 H+ + 2 Reducedferredoxin <=> 2 Oxidizedferredoxin + H2 in the cytosol. hydrogen:ferredoxin oxidoreductase (EC 1.12.99.-, 1.12.7.2), encoded by bin91.fa_assembly.RAST.CDS.1855_mRNA and bin91.fa_assembly.RAST.CDS.1855.